One subsystem of KBase model GCF_000317975.2, a genome-scale metabolic model of Carnobacterium maltaromaticum LMA28: 4 reactions.
The model file names no subsystems; reactions are grouped by the subsystem or pathway that their identifiers have in BiGG, VMH, KEGG or MetaCyc, so a group may be only a fragment of its pathway.

reaction | equation | compartment | EC | gene rule | PMID
4,5-Dihydro-4-oxo-5-imidazolepropanoate hydro-lyase | H+ + 4-Imidazolone-5-propanoate → H2O + Urocanate | cytosol | 4.2.1.49 | - | -
L-histidine ammonia-lyase (urocanate-forming) | NH3 + Urocanate → L-Histidine | cytosol | 4.3.1.3 | - | -
N-carbamyl-L-glutamate amidohydrolase | CO2 + NH3 + L-Glutamate → H2O + 2 H+ + N-Carbamyl-L-glutamate | cytosol | 3.5.1.87 | - | -
rxn03329 | H+ + N-Carbamyl-L-glutamate → H2O + Hydantoin-propionate | cytosol | - | - | -

Subsystem: Histidine metabolism